AGORA2 Helicobacter pylori UM037: Pyrimidine catabolism
Organism: Helicobacter pylori UM037
7 reactions and 6 genes.
Reactions are grouped by the subsystem they have in other AGORA2 strains.

reaction | equation | compartment | EC | gene rule | PMID
2DOHMC5DPT: ATP:2-deoxy-5-hydroxymethylcytidine-5-diphosphate phosphotransferase | 2-Deoxy-5-hydroxymethylcytidine-5-diphosphate + ATP ⇌ 2-Deoxy-5-hydroxymethylcytidine-5-triphosphate + ADP | cytoplasm | - | ndk [WP_000813730.1] | -
CYTD: Cytidine Deaminase | Cytidine + Water + proton → Ammonium + Uridine | cytoplasm | 3.5.4.5 | N198_RS17870 | -
DCYTD: Deoxycytidine Deaminase | Deoxycytidine + Water + proton → Deoxyuridine + Ammonium | cytoplasm | 3.5.4.5 | N198_RS17870 | -
DUTPDP: DUTP Diphosphatase | dUTP + Water → dUMP + proton + Diphosphate | cytoplasm | 3.6.1.-, 3.6.1.23, 3.6.1.9 | WP_015644179.1 or N198_RS10840 | -
NTD1: 5-Nucleotidase (dUMP) | dUMP + Water → Deoxyuridine + hydrogenphosphate | cytoplasm | 3.1.3.5, 3.1.3.89 | N198_RS17170 | -
r0236: 5, 6-Dihydrouracil:NAD+ Oxidoreductase | 5,6-dihydrouracil + Nicotinamide adenine dinucleotide → proton + Nicotinamide adenine dinucleotide - reduced + uracil | cytoplasm | 1.3.1.1 | WP_015643703.1 | -
r0330: 5, 6-Dihydrothymine:NAD+ Oxidoreductase | proton + Nicotinamide adenine dinucleotide - reduced + Thymine → 5,6-dihydrothymine + Nicotinamide adenine dinucleotide | cytoplasm | 1.3.1.1 | WP_015643703.1 | -

Genes: ndk, N198_RS17870, WP_015644179.1, N198_RS10840, N198_RS17170, WP_015643703.1